model_spneumoniaeR6 (BioSystemsUM/BioISO): Transporters pathway
Organism: an organism or community that the file does not name
75 reactions and 81 genes.

- H+ [extracellular] + Spermidine [cytoplasmic] ⇌ H+ [cytoplasmic] + Spermidine [extracellular]. 1.0Spermidine(CYTOP)+1.0H+(EXTR)<=>1.0Spermidine(EXTR)+1.0H+(CYTOP), encoded by pmrA [spr0875].
- L-Valine [extracellular] + H+ [extracellular] → L-Valine [cytoplasmic] + H+ [cytoplasmic]. 1.0L-Valine(EXTR)+1.0H+(EXTR)=>1.0L-Valine(CYTOP)+1.0H+(CYTOP), encoded by spr0551.
- Uracil [extracellular] + H+ [extracellular] → Uracil [cytoplasmic] + H+ [cytoplasmic]. 1.0Uracil(EXTR)+1.0H+(EXTR)=>1.0Uracil(CYTOP)+1.0H+(CYTOP), encoded by spr1165 or spr1663.
- H2O [cytoplasmic] + Raffinose [extracellular] + ATP [cytoplasmic] → Orthophosphate [cytoplasmic] + ADP [cytoplasmic] + Raffinose [cytoplasmic]. 1.0Raffinose(EXTR)+1.0ATP(CYTOP)+1.0H2O(CYTOP)=>1.0Raffinose(CYTOP)+1.0Orthophosphate(CYTOP)+1.0ADP(CYTOP), encoded by spr1526 or spr1710 or spr1920 or spr0081 or spr1533 or spr1618 or spr1532 or spr1619 or spr1711 or spr0082 or spr1919 or ABC-MSP [spr1525].
- L-Asparagine [extracellular] → L-Asparagine [cytoplasmic]. L-Asparagine(EXTR)=>L-Asparagine(CYTO), no gene assigned.
- Sulfate [cytoplasmic] ⇌ Sulfate [extracellular]. 1.0Sulfate(CYTOP)<=>1.0Sulfate(EXTR), encoded by spr0034.
- Ethanol [extracellular] ⇌ Ethanol [cytoplasmic]. Ethanol(EXTR)<=>Ethanol(CYTO), no gene assigned.
- L-Aspartate [extracellular] → L-Aspartate [cytoplasmic]. L-Aspartate(EXTR)=>L-Aspartate(CYTO), no gene assigned.
- H+ [extracellular] + L-Cysteine [cytoplasmic] ⇌ H+ [cytoplasmic] + L-Cysteine [extracellular]. 1.0L-Cysteine(CYTOP)+1.0H+(EXTR)<=>1.0L-Cysteine(EXTR)+1.0H+(CYTOP), encoded by pmrA [spr0875].
- Biotin [extracellular] → Biotin [cytoplasmic]. 1.0Biotin(EXTR)=>1.0Biotin(CYTOP), encoded by bioY [spr0691].
- H+ [extracellular] + Xanthine [extracellular] → H+ [cytoplasmic] + Xanthine [cytoplasmic]. 1.0Xanthine(EXTR)+1.0H+(EXTR)=>1.0Xanthine(CYTOP)+1.0H+(CYTOP), encoded by spr1663.
- Oxygen [extracellular] → Oxygen [cytoplasmic]. O2(EXTR)=>O2(CYTO), no gene assigned.
- L-Leucine [extracellular] + H+ [extracellular] → H+ [cytoplasmic] + L-Leucine [cytoplasmic]. 1.0L-Leucine(EXTR)+1.0H+(EXTR)=>1.0L-Leucine(CYTOP)+1.0H+(CYTOP), encoded by spr0551.
- L-Arginine [extracellular] → L-Arginine [cytoplasmic]. 1.0L-Arginine(EXTR)=>1.0L-Arginine(CYTOP), encoded by spr1959.
- L-Isoleucine [extracellular] + H+ [extracellular] → H+ [cytoplasmic] + L-Isoleucine [cytoplasmic]. 1.0L-Isoleucine(EXTR)+1.0H+(EXTR)=>1.0L-Isoleucine(CYTOP)+1.0H+(CYTOP), encoded by spr0551.
- H+ [extracellular] + FMN [extracellular] → H+ [cytoplasmic] + FMN [cytoplasmic]. 1.0FMN(EXTR)+1.0H+(EXTR)=>1.0FMN(CYTOP)+1.0H+(CYTOP), encoded by spr0433 or spr1112.
- H+ [cytoplasmic] + L-Threonine [extracellular] → L-Threonine [cytoplasmic] + H+ [extracellular]. 1.0L-Threonine(EXTR)+1.0H+(CYTOP)=>1.0L-Threonine(CYTOP)+1.0H+(EXTR), encoded by spr1576.
- Phosphoenolpyruvate [cytoplasmic] + Sucrose [extracellular] → Pyruvate [cytoplasmic] + Sucrose 6-phosphate [cytoplasmic]. 1.0Sucrose(EXTR)+1.0Phosphoenolpyruvate(CYTOP)=>1.0Sucrose6-phosphate(CYTOP)+1.0Pyruvate(CYTOP), encoded by PTS-EII [spr0505] or scrA [spr1566] or treP [spr1699].
- Hypoxanthine [extracellular] + H+ [extracellular] → H+ [cytoplasmic] + Hypoxanthine [cytoplasmic]. 1.0Hypoxanthine(EXTR)+1.0H+(EXTR)=>1.0Hypoxanthine(CYTOP)+1.0H+(CYTOP), encoded by spr0264.
- H2O [cytoplasmic] + ATP [cytoplasmic] + Adenosine [extracellular] → Adenosine [cytoplasmic] + Orthophosphate [cytoplasmic] + ADP [cytoplasmic]. 1.0ATP(CYTOP)+1.0H2O(CYTOP)+1.0Adenosine(EXTR)=>1.0Orthophosphate(CYTOP)+1.0ADP(CYTOP)+1.0Adenosine(CYTOP), encoded by spr0750 or ABC-MSP [spr0749] or spr0661 or spr0660.
- H2O [cytoplasmic] + ATP [cytoplasmic] + Stachyose [extracellular] → Stachyose [cytoplasmic] + Orthophosphate [cytoplasmic] + ADP [cytoplasmic]. 1.0Stachyose(EXTR)+1.0ATP(CYTOP)+1.0H2O(CYTOP)=>1.0Stachyose(CYTOP)+1.0Orthophosphate(CYTOP)+1.0ADP(CYTOP), encoded by spr0082 or spr1710 or spr1526 or spr0081 or spr1532 or spr1919 or ABC-MSP [spr1525] or spr1619 or spr1618 or spr1920 or spr1711 or spr1533.
- alpha-D-Glucose [extracellular] + Phosphoenolpyruvate [cytoplasmic] → Pyruvate [cytoplasmic] + alpha-D-Glucose 6-phosphate [cytoplasmic]. 1.0Phosphoenolpyruvate(CYTOP)+1.0alpha-D-Glucose(EXTR)=>1.0alpha-D-Glucose6-phosphate(CYTOP)+1.0Pyruvate(CYTOP), encoded by PTS-EIIC [spr0061] or manN [spr0259] or PTS-EII [spr1968] or PTS-EII [spr0295] or PTS-EII [spr1967] or PTS-EIID [spr0062] or PTS-EII [spr0294] or manM [spr0260].
- H2O [cytoplasmic] + ATP [cytoplasmic] + Inosine [extracellular] → Orthophosphate [cytoplasmic] + ADP [cytoplasmic] + Inosine [cytoplasmic]. 1.0ATP(CYTOP)+1.0H2O(CYTOP)+1.0Inosine(EXTR)=>1.0Orthophosphate(CYTOP)+1.0ADP(CYTOP)+1.0Inosine(CYTOP), encoded by ABC-MSP [spr0749] or spr0661 or spr0750 or spr0660.
- Riboflavin [extracellular] + H+ [extracellular] → H+ [cytoplasmic] + Riboflavin [cytoplasmic]. 1.0Riboflavin(EXTR)+1.0H+(EXTR)=>1.0Riboflavin(CYTOP)+1.0H+(CYTOP), encoded by spr0433 or spr1112.
- H2O [cytoplasmic] + Xanthosine [extracellular] + ATP [cytoplasmic] → Xanthosine [cytoplasmic] + Orthophosphate [cytoplasmic] + ADP [cytoplasmic]. 1.0ATP(CYTOP)+1.0H2O(CYTOP)+1.0Xanthosine(EXTR)=>1.0Orthophosphate(CYTOP)+1.0ADP(CYTOP)+1.0Xanthosine(CYTOP), encoded by spr0750 or spr0660 or ABC-MSP [spr0749] or spr0661.
- Mannitol [extracellular] + Phosphoenolpyruvate [cytoplasmic] → Pyruvate [cytoplasmic] + D-Mannitol 1-phosphate [cytoplasmic]. 1.0Mannitol(EXTR)+1.0Phosphoenolpyruvate(CYTOP)=>1.0D-Mannitol1-phosphate(CYTOP)+1.0Pyruvate(CYTOP), encoded by mtlA [spr0356].
- L-Alanine [extracellular] → L-Alanine [cytoplasmic]. 1.0L-Alanine(EXTR)=>1.0L-Alanine(CYTOP), encoded by dltB [spr1981].
- H2O [cytoplasmic] + Choline [extracellular] + ATP [cytoplasmic] → Choline [cytoplasmic] + Orthophosphate [cytoplasmic] + ADP [cytoplasmic]. 1.0Choline(EXTR)+1.0ATP(CYTOP)+1.0H2O(CYTOP)=>1.0Choline(CYTOP)+1.0Orthophosphate(CYTOP)+1.0ADP(CYTOP), encoded by spr0150 or spr1677 or spr0624 or ABC-N_P [spr1290] or spr2004.
- H2O [cytoplasmic] + L-Tryptophan [extracellular] + ATP [cytoplasmic] → L-Tryptophan [cytoplasmic] + Orthophosphate [cytoplasmic] + ADP [cytoplasmic]. 1.0ATP(CYTOP)+1.0H2O(CYTOP)+1.0L-Tryptophan(EXTR)=>1.0Orthophosphate(CYTOP)+1.0ADP(CYTOP)+1.0L-Tryptophan(CYTOP), encoded by spr0975 or ABC-MSP [spr0976].
- Glycerol [extracellular] ⇌ Glycerol [cytoplasmic]. 1.0Glycerol(EXTR)<=>1.0Glycerol(CYTOP), encoded by spr1344 or spr1597.
- Fe2+ [cytoplasmic] ⇌ Fe2+ [extracellular]. 1.0Fe2+(CYTOP)<=>1.0Fe2+(EXTR), encoded by spr0814.
- Pyridoxal [cytoplasmic] + H+ [extracellular] ⇌ H+ [cytoplasmic] + Pyridoxal [extracellular]. 1.0Pyridoxal(CYTOP)+1.0H+(EXTR)<=>1.0Pyridoxal(EXTR)+1.0H+(CYTOP), encoded by pmrA [spr0875].
- H2O [cytoplasmic] + ATP [cytoplasmic] + L-Arginine [extracellular] → L-Arginine [cytoplasmic] + Orthophosphate [cytoplasmic] + ADP [cytoplasmic]. 1.0L-Arginine(EXTR)+1.0ATP(CYTOP)+1.0H2O(CYTOP)=>1.0L-Arginine(CYTOP)+1.0Orthophosphate(CYTOP)+1.0ADP(CYTOP), encoded by spr0623 or spr0150 or spr1355 or glnP [spr1120] or spr0727 or spr0624 or spr0532 or spr0409 or spr1315 or spr0533.
- H+ [extracellular] + L-Serine [cytoplasmic] ⇌ H+ [cytoplasmic] + L-Serine [extracellular]. 1.0L-Serine(CYTOP)+1.0H+(EXTR)<=>1.0L-Serine(EXTR)+1.0H+(CYTOP), encoded by spr1576.
- Guanosine [extracellular] + H+ [extracellular] → H+ [cytoplasmic] + Guanosine [cytoplasmic]. 1.0Guanosine(EXTR)+1.0H+(EXTR)=>1.0Guanosine(CYTOP)+1.0H+(CYTOP), encoded by spr0264.
- H2O [cytoplasmic] + L-Cystathionine [extracellular] + ATP [cytoplasmic] → L-Cystathionine [cytoplasmic] + Orthophosphate [cytoplasmic] + ADP [cytoplasmic]. 1.0L-Cystathionine(EXTR)+1.0ATP(CYTOP)+1.0H2O(CYTOP)=>1.0L-Cystathionine(CYTOP)+1.0Orthophosphate(CYTOP)+1.0ADP(CYTOP), encoded by spr0623 or spr1315 or spr0624 or spr0532 or spr0727 or spr0409 or spr1355 or spr0533.
- H2O [cytoplasmic] + ATP [cytoplasmic] + L-Glutamate [extracellular] → Orthophosphate [cytoplasmic] + ADP [cytoplasmic] + L-Glutamate [cytoplasmic]. 1.0ATP(CYTOP)+1.0H2O(CYTOP)+1.0L-Glutamate(EXTR)=>1.0Orthophosphate(CYTOP)+1.0ADP(CYTOP)+1.0L-Glutamate(CYTOP), encoded by spr0533.
- H2O [cytoplasmic] + ATP [cytoplasmic] + Biotin [extracellular] → Orthophosphate [cytoplasmic] + ADP [cytoplasmic] + Biotin [cytoplasmic]. 1.0ATP(CYTOP)+1.0H2O(CYTOP)+1.0Biotin(EXTR)=>1.0Orthophosphate(CYTOP)+1.0ADP(CYTOP)+1.0Biotin(CYTOP), encoded by bioY [spr0691] or spr2024 or spr1887 or spr0431.
- H2O [cytoplasmic] + ATP [cytoplasmic] + L-Methionine [extracellular] → Orthophosphate [cytoplasmic] + ADP [cytoplasmic] + L-Methionine [cytoplasmic]. 1.0L-Methionine(EXTR)+1.0ATP(CYTOP)+1.0H2O(CYTOP)=>1.0L-Methionine(CYTOP)+1.0Orthophosphate(CYTOP)+1.0ADP(CYTOP), encoded by spr0150 or spr0431 or spr1897 or spr2024 or spr2004 or spr1244 or spr0429.
- Formate [extracellular] ⇌ Formate [cytoplasmic]. 1.0Formate(EXTR)<=>1.0Formate(CYTOP), encoded by spr1097.
- H2O [cytoplasmic] + ATP [cytoplasmic] + Putrescine [extracellular] → Orthophosphate [cytoplasmic] + Putrescine [cytoplasmic] + ADP [cytoplasmic]. 1.0ATP(CYTOP)+1.0H2O(CYTOP)+1.0Putrescine(EXTR)=>1.0Orthophosphate(CYTOP)+1.0ADP(CYTOP)+1.0Putrescine(CYTOP), encoded by spr1243.
- Phosphoenolpyruvate [cytoplasmic] + Lactose [extracellular] → Pyruvate [cytoplasmic] + Lactose 6-phosphate [cytoplasmic]. 1.0Phosphoenolpyruvate(CYTOP)+1.0Lactose(EXTR)=>1.0Lactose6-phosphate(CYTOP)+1.0Pyruvate(CYTOP), encoded by lacE [spr1070] or PTS-EII [spr0425] or celD [spr0282] or PTS-EIIC [spr0231] or ptcC [spr1834] or PTS-EII [spr0421].
- H2O [cytoplasmic] + L-Histidine [extracellular] + ATP [cytoplasmic] → L-Histidine [cytoplasmic] + Orthophosphate [cytoplasmic] + ADP [cytoplasmic]. 1.0L-Histidine(EXTR)+1.0ATP(CYTOP)+1.0H2O(CYTOP)=>1.0L-Histidine(CYTOP)+1.0Orthophosphate(CYTOP)+1.0ADP(CYTOP), encoded by glnP [spr1120].
- D-Mannose [extracellular] + Phosphoenolpyruvate [cytoplasmic] → D-Mannose 6-phosphate [cytoplasmic] + Pyruvate [cytoplasmic]. 1.0Phosphoenolpyruvate(CYTOP)+1.0D-Mannose(EXTR)=>1.0D-Mannose6-phosphate(CYTOP)+1.0Pyruvate(CYTOP), encoded by manN [spr0259] or fruA [spr0780] or PTS-EII [spr0295] or PTS-EII [spr0294] or manM [spr0260] or PTS-EII [spr1968] or PTS-EII [spr1967] or PTS-EIID [spr0062] or PTS-EIIC [spr0061].
- Hydrogen peroxide [cytoplasmic] ⇌ Hydrogen peroxide [extracellular]. Hydrogenperoxide(CYTO)<=>Hydrogenperoxide(EXTR), no gene assigned.
- Glycolaldehyde [cytoplasmic] → Glycolaldehyde [extracellular]. Glycolaldehyde(CYTO)=>Glycolaldehyde(EXTR), no gene assigned.
- Succinate [extracellular] ⇌ Succinate [cytoplasmic]. 1.0Succinate(EXTR)<=>1.0Succinate(CYTOP), encoded by spr1959.
- Thiamine [extracellular] ⇌ Thiamine [cytoplasmic]. 1.0Thiamine(EXTR)<=>1.0Thiamine(CYTOP), encoded by spr1112.
- CO2 [extracellular] ⇌ CO2 [cytoplasmic]. CO2(EXTR)<=>CO2(CYTO), no gene assigned.
- Folate [extracellular] → Folate [cytoplasmic]. Folate(EXTR)=>Folate(CYTO), no gene assigned.
- Fumarate [extracellular] ⇌ Fumarate [cytoplasmic]. 1.0Fumarate(EXTR)<=>1.0Fumarate(CYTOP), encoded by spr1959.
- Guanine [extracellular] → Guanine [cytoplasmic]. Guanine(EXTR)=>Guanine(CYTO), no gene assigned.
- Adenine [extracellular] → Adenine [cytoplasmic]. Adenine(EXTR)=>Adenine(CYTO), no gene assigned.
- L-Proline [extracellular] → L-Proline [cytoplasmic]. 1.0L-Proline(EXTR)=>1.0L-Proline(CYTOP), encoded by spr1597.
- NH3 [extracellular] ⇌ NH3 [cytoplasmic]. NH3(EXTR)<=>NH3(CYTO), no gene assigned.
- H2O [cytoplasmic] ⇌ H2O [extracellular]. 1.0H2O(CYTOP)<=>1.0H2O(EXTR), encoded by spr1604 or spr0770 or glpF [spr1988] or spr1242 or spr1344 or spr0877 or spr0586 or spr0128 or spr0255 or spr0983 or spr1735 or spr0296 or spr1501.
- H2O [cytoplasmic] + L-Lysine [extracellular] + ATP [cytoplasmic] → L-Lysine [cytoplasmic] + Orthophosphate [cytoplasmic] + ADP [cytoplasmic]. 1.0L-Lysine(EXTR)+1.0ATP(CYTOP)+1.0H2O(CYTOP)=>1.0L-Lysine(CYTOP)+1.0Orthophosphate(CYTOP)+1.0ADP(CYTOP), encoded by spr0623 or spr0532 or glnP [spr1120] or spr0727 or spr1355 or spr0533 or spr0409.
- ATP [cytoplasmic] + D-Galactose [extracellular] → alpha-D-Galactose 1-phosphate [cytoplasmic] + ADP [cytoplasmic]. 1.0ATP(CYTOP)+1.0H2O(CYTOP)+1.0D-Galactose(EXTR)=>1.0Orthophosphate(CYTOP)+1.0ADP(CYTOP)+1.0D-Galactose(CYTOP), no gene assigned.
- Phosphoenolpyruvate [cytoplasmic] + N-Acetyl-D-glucosamine [extracellular] → Pyruvate [cytoplasmic] + N-Acetyl-D-glucosamine 6-phosphate [cytoplasmic]. 1.0N-Acetyl-D-glucosamine(EXTR)+1.0Phosphoenolpyruvate(CYTOP)=>1.0N-Acetyl-D-glucosamine6-phosphate(CYTOP)+1.0Pyruvate(CYTOP), encoded by ptsG [spr0668] or PTS-EII [spr1967] or PTS-EII [spr0294] or PTS-EII [spr1968] or manM [spr0260] or PTS-EII [spr0505] or PTS-EIID [spr0062] or scrA [spr1566] or treP [spr1699] or PTS-EII [spr0295] or manN [spr0259] or PTS-EII [spr1528] or PTS-EIIC [spr0061].
- H2O [cytoplasmic] + ATP [cytoplasmic] + Guanosine [extracellular] → Orthophosphate [cytoplasmic] + ADP [cytoplasmic] + Guanosine [cytoplasmic]. 1.0ATP(CYTOP)+1.0H2O(CYTOP)+1.0Guanosine(EXTR)=>1.0Orthophosphate(CYTOP)+1.0ADP(CYTOP)+1.0Guanosine(CYTOP), encoded by ABC-MSP [spr0749] or spr0661 or spr0750 or spr0660.
- H+ [extracellular] + Nicotinamide [extracellular] ⇌ H+ [cytoplasmic] + Nicotinamide [cytoplasmic]. 1.0Nicotinamide(EXTR)+1.0H+(EXTR)<=>1.0Nicotinamide(CYTOP)+1.0H+(CYTOP), encoded by pmrA [spr0875] or spr0090.
- H2O [cytoplasmic] + ATP [cytoplasmic] + L-Glutamine [extracellular] → L-Glutamine [cytoplasmic] + Orthophosphate [cytoplasmic] + ADP [cytoplasmic]. 1.0L-Glutamine(EXTR)+1.0ATP(CYTOP)+1.0H2O(CYTOP)=>1.0L-Glutamine(CYTOP)+1.0Orthophosphate(CYTOP)+1.0ADP(CYTOP), no gene assigned.
- H+ [extracellular] + Spermine [cytoplasmic] ⇌ H+ [cytoplasmic] + Spermine [extracellular]. 1.0Spermine(CYTOP)+1.0H+(EXTR)<=>1.0Spermine(EXTR)+1.0H+(CYTOP), encoded by pmrA [spr0875]. Closed in the default model.
- Phosphoenolpyruvate [cytoplasmic] + D-Galactose [extracellular] → Pyruvate [cytoplasmic] + D-Galactose 6-phosphate [cytoplasmic]. 1.0D-Galactose(EXTR)+1.0Phosphoenolpyruvate(CYTOP)=>1.0D-Galactose6-phosphate(CYTOP)+1.0Pyruvate(CYTOP), encoded by PTS-EIID [spr0062] or PTS-EII [spr0294] or PTS-EIIC [spr0061] or PTS-EII [spr1968] or PTS-EII [spr1967] or manM [spr0260] or PTS-EII [spr0295] or manN [spr0259].
- H+ [extracellular] ⇌ H+ [cytoplasmic]. H+(EXTR)<=>H+(CYTO), no gene assigned.
- Acetate [extracellular] ⇌ Acetate [cytoplasmic]. Acetate(EXTR)<=>Acetate(CYTO), no gene assigned.
- (S)-Lactate [extracellular] ⇌ (S)-Lactate [cytoplasmic]. Lactate(EXTR)<=>Lactate(CYTO), no gene assigned.
- Pantothenate [extracellular] → Pantothenate [cytoplasmic]. Pantothenate(EXTR)=>Pantothenate(CYTO), no gene assigned.
- Nicotinate [extracellular] → Nicotinate [cytoplasmic]. Nicotinate(EXTR)=>Nicotinate(CYTO), no gene assigned.
- Pyruvate [extracellular] → Pyruvate [cytoplasmic]. Pyruvate(EXTR)=>Pyruvate(CYTOP), no gene assigned.
- L-Tyrosine [extracellular] → L-Tyrosine [cytoplasmic]. L-Tyrosine(EXTR)=>L-Tyrosine(CYTO), no gene assigned.
- L-Phenylalanine [extracellular] → L-Phenylalanine [cytoplasmic]. 1.0L-Phenylalanine(EXTR)=>1.0L-Phenylalanine(CYTOP), encoded by dltB [spr1981].
- Glycine [extracellular] + Sodium cation [extracellular] → Sodium cation [cytoplasmic] + Glycine [cytoplasmic]. 1.0Sodiumcation(EXTR)+1.0Glycine(EXTR)=>1.0Sodiumcation(CYTOP)+1.0Glycine(CYTOP), encoded by spr0369.
- Sodium cation [cytoplasmic] + H+ [extracellular] ⇌ H+ [cytoplasmic] + Sodium cation [extracellular]. 1.0Sodiumcation(CYTOP)+1.0H+(EXTR)<=>1.0Sodiumcation(EXTR)+1.0H+(CYTOP), encoded by spr0573.
- Orthophosphate [extracellular] + 3 Sodium cation [extracellular] ⇌ 3 Sodium cation [cytoplasmic] + Orthophosphate [cytoplasmic]. 3.0Sodiumcation(EXTR)+1.0Orthophosphate(EXTR)<=>3.0Sodiumcation(CYTOP)+1.0Orthophosphate(CYTOP), encoded by spr0439.